Cardiolipin Biosynthesis CL(18:0/18:1(9Z)/20:4(8Z,11Z,14Z,17Z)/22:0) (SMP0099159, PW100182)

Organism: Drosophila melanogaster
Category: Metabolite Pathway / Metabolic

Reactions and transport:
1. NADH + Dihydroxyacetone phosphate + Hydrogen Ion => NAD + Glycerol 3-phosphate; catalysed by Glycerol-3-phosphate dehydrogenase [NAD(+)], cytoplasmic (Gpdh)
2. Stearoyl-CoA + Glycerol 3-phosphate => Coenzyme A + LPA(18:0/0:0); catalysed by BcDNA.GH07066 (mino)
3. LPA(18:0/0:0) + Oleoyl-CoA => Coenzyme A + PA(18:0/18:1(9Z)); catalysed by 1-acyl-sn-glycerol-3-phosphate acyltransferase (Agpat1)
4. Transport: PA(18:0/18:1(9Z)) [Mitochondrial Outer Membrane] => PA(18:0/18:1(9Z)) [Mitochondrial Inner Membrane]
5. Cytidine triphosphate + PA(18:0/18:1(9Z)) => CDP-DG(18:0/18:1(9Z)) + Pyrophosphate; catalysed by Phosphatidate cytidylyltransferase (CdsA-RA); EC 2.7.7.41
6. CDP-DG(18:0/18:1(9Z)) + Glycerol 3-phosphate => Cytidine monophosphate + PGP(18:0/18:1(9Z)); catalysed by CDP-diacylglycerol--glycerol-3-phosphate 3-phosphatidyltransferase (PL D); EC 2.7.8.5
7. Water + PGP(18:0/18:1(9Z)) => PG(18:0/18:1(9Z)) + Phosphate; catalysed by Phosphatidylglycerophosphatase and protein-tyrosine phosphatase 1 (PTPMT1)
8. PG(18:0/18:1(9Z)) + CDP-DG(20:4(8Z,11Z,14Z,17Z)/22:0) => Cytidine monophosphate + CL(18:0/18:1(9Z)/20:4(8Z,11Z,14Z,17Z)/22:0); catalysed by Probable cardiolipin synthase (CMP-forming) (CLS)

Linked pathways:
Glycolysis via Dihydroxyacetone phosphate

Proteins:
Phosphatidate cytidylyltransferase (CdsA-RA, B6IDT4); BcDNA.GH07066 (mino, Q9Y137); 1-acyl-sn-glycerol-3-phosphate acyltransferase (Agpat1, Q9VYJ4); Glycerol-3-phosphate dehydrogenase [NAD(+)], cytoplasmic (Gpdh, Q9VML0); CDP-diacylglycerol--glycerol-3-phosphate 3-phosphatidyltransferase (PL D, Q9VE36); Phosphatidylglycerophosphatase and protein-tyrosine phosphatase 1 (PTPMT1, Q9VCI6); Probable cardiolipin synthase (CMP-forming) (CLS, Q9VBN4)

Metabolites:
CDP-DG(18:0/18:1(9Z)); CDP-DG(20:4(8Z,11Z,14Z,17Z)/22:0); CL(18:0/18:1(9Z)/20:4(8Z,11Z,14Z,17Z)/22:0); Coenzyme A; Cytidine monophosphate; Cytidine triphosphate; Dihydroxyacetone phosphate; Glycerol 3-phosphate; Hydrogen Ion; LPA(18:0/0:0); NAD; NADH; Oleoyl-CoA; PA(18:0/18:1(9Z)); PG(18:0/18:1(9Z)); PGP(18:0/18:1(9Z)); Phosphate; Pyrophosphate; Stearoyl-CoA; Water

Summary:
Cardiolipin (CL) is an important component of the inner mitochondrial membrane where it constitutes about 20% of the total lipid composition. It is essential for the optimal function of numerous enzymes that are involved in mitochondrial energy metabolism (Wikipedia). Cardiolipin biosynthesis occurs mainly in the mitochondria, but there also exists an alternative synthesis route for CDP-diacylglycerol that takes place in the endoplasmic reticulum. This second route may supplement this pathway. All membrane-localized enzymes are coloured dark green in the image. First, dihydroxyacetone phosphate (or glycerone phosphate) from glycolysis is used by the cytosolic enzyme glycerol-3-phosphate dehydrogenase [NAD(+)] to synthesize sn-glycerol 3-phosphate. Second, the mitochondrial outer membrane enzyme glycerol-3-phosphate acyltransferase esterifies an acyl-group to the sn-1 position of sn-glycerol 3-phosphate to form 1-acyl-sn-glycerol 3-phosphate (lysophosphatidic acid or LPA). Third, the enzyme 1-acyl-sn-glycerol-3-phosphate acyltransferase converts LPA into phosphatidic acid (PA or 1,2-diacyl-sn-glycerol 3-phosphate) by esterifying an acyl-group to the sn-2 position of the glycerol backbone. PA is then transferred to the inner mitochondrial membrane to continue cardiolipin synthesis. Fourth, magnesium-dependent phosphatidate cytidylyltransferase catalyzes the conversion of PA into CDP-diacylglycerol. Fifth, CDP-diacylglycerol--glycerol-3-phosphate 3-phosphatidyltransferase synthesizes phosphatidylglycerophosphate (PGP). Sixth, phosphatidylglycerophosphatase and protein-tyrosine phosphatase dephosphorylates PGP to form phosphatidylglycerol (PG). Last, cardiolipin synthase catalyzes the synthesis of cardiolipin by transferring a phosphatidyl group from a second CDP-diacylglycerol to PG. It requires a divalent metal cation cofactor.

References:
PMID 21676256, PMID 22409430, PMID 21985965, PMID 10731132, PMID 12537568, PMID 12537572